Pathway: Valine, leucine and isoleucine degradation - Sphingomonas sp. CL5.1
KEGG pathway spcl00280
Organism: Sphingomonas sp. CL5.1 (Prokaryotes > Bacteria > Alphaproteobacteria > Sphingomonas)
Genes are placed on KEGG's reference pathway by orthology. The organism may not use every step.
Class: Metabolism > Amino acid metabolism

[Propanoyl-CoA metabolism, propanoyl-CoA => succinyl-CoA (module M00741, complete in this genome)]
(1) Propanoyl-CoA => (S)-Methylmalonyl-CoA. ATP + Propanoyl-CoA + HCO3- <=> ADP + Orthophosphate + (S)-Methylmalonyl-CoA (R01859, EC 6.4.1.3). Catalysed by propionyl-CoA carboxylase alpha subunit: F9288_17990; propionyl-CoA carboxylase beta subunit: F9288_18025.
(2) (S)-Methylmalonyl-CoA <=> (R)-Methylmalonyl-CoA. (R)-Methylmalonyl-CoA <=> (S)-Methylmalonyl-CoA (R02765, EC 5.1.99.1). Catalysed by methylmalonyl-CoA/ethylmalonyl-CoA epimerase: mce (F9288_18015).
(3) (R)-Methylmalonyl-CoA <=> Succinyl-CoA (R00833, EC 5.4.99.2). Catalysed by methylmalonyl-CoA mutase: scpA (F9288_18005).

[Leucine degradation, leucine => acetoacetate + acetyl-CoA (module M00036, partly present)]
(1) L-Leucine <=> 4-Methyl-2-oxopentanoate. L-Leucine + 2-Oxoglutarate <=> 4-Methyl-2-oxopentanoate + L-Glutamate (R01090, EC 2.6.1.42). Catalysed by branched-chain amino acid aminotransferase: F9288_10760.
(2) 4-Methyl-2-oxopentanoate + Enzyme N6-(lipoyl)lysine => [Dihydrolipoyllysine-residue (2-methylpropanoyl)transferase] S-(3-methylbutanoyl)dihydrolipoyllysine. 4-Methyl-2-oxopentanoate + Thiamin diphosphate <=> 3-Methyl-1-hydroxybutyl-ThPP + CO2 (R07601, EC 1.2.4.4). Catalysed by 2-oxoisovalerate dehydrogenase E1 component subunit alpha: F9288_14585; 2-oxoisovalerate dehydrogenase E1 component subunit beta: F9288_14590. Then: 3-Methyl-1-hydroxybutyl-ThPP + Enzyme N6-(lipoyl)lysine <=> [Dihydrolipoyllysine-residue (2-methylpropanoyl)transferase] S-(3-methylbutanoyl)dihydrolipoyllysine + Thiamin diphosphate (R07602, EC 1.2.4.4). Catalysed by 2-oxoisovalerate dehydrogenase E1 component subunit alpha: F9288_14585; 2-oxoisovalerate dehydrogenase E1 component subunit beta: F9288_14590.
(3) [Dihydrolipoyllysine-residue (2-methylpropanoyl)transferase] S-(3-methylbutanoyl)dihydrolipoyllysine => 3-Methylbutanoyl-CoA + Enzyme N6-(dihydrolipoyl)lysine. 3-Methylbutanoyl-CoA + Enzyme N6-(dihydrolipoyl)lysine <=> CoA + [Dihydrolipoyllysine-residue (2-methylpropanoyl)transferase] S-(3-methylbutanoyl)dihydrolipoyllysine (R04097, EC 2.3.1.168). Catalysed by 2-oxoisovalerate dehydrogenase E2 component (dihydrolipoyl transacylase): F9288_14595.
(4) Enzyme N6-(dihydrolipoyl)lysine => Enzyme N6-(lipoyl)lysine. Enzyme N6-(dihydrolipoyl)lysine + NAD+ <=> Enzyme N6-(lipoyl)lysine + NADH + H+ (R07618, EC 1.8.1.4). Catalysed by dihydrolipoyl dehydrogenase: lpdA (F9288_02510), lpdA (F9288_17970).
(5) From the product of step 3: 3-Methylbutanoyl-CoA => 3-Methylcrotonyl-CoA. 3-Methylbutanoyl-CoA + FAD <=> 3-Methylcrotonyl-CoA + FADH2 (R04095, EC 1.3.8.4, 1.3.8.7). Catalysed by acyl-CoA dehydrogenase: F9288_03695, F9288_06025, F9288_06295, F9288_06795, F9288_09790, F9288_11780, F9288_11840, F9288_12330, F9288_13660, F9288_13820, F9288_15095, F9288_19390, F9288_20810; isovaleryl-CoA dehydrogenase: F9288_02885.
(6) 3-Methylcrotonyl-CoA => 3-Methylglutaconyl-CoA. ATP + 3-Methylcrotonyl-CoA + HCO3- <=> ADP + Orthophosphate + 3-Methylglutaconyl-CoA (R04138, EC 6.4.1.4). Catalysed by 3-methylcrotonyl-CoA carboxylase alpha subunit: F9288_02900; 3-methylcrotonyl-CoA carboxylase beta subunit: F9288_02890.
(7) 3-Methylglutaconyl-CoA <=> (S)-3-Hydroxy-3-methylglutaryl-CoA. Reaction R02085. No gene is listed for this step.
(8) (S)-3-Hydroxy-3-methylglutaryl-CoA => Acetoacetate. (S)-3-Hydroxy-3-methylglutaryl-CoA <=> Acetyl-CoA + Acetoacetate (R01360, EC 4.1.3.4). Catalysed by hydroxymethylglutaryl-CoA lyase: F9288_06880.

[Further reactions]
* L-Leucine <=> 4-Methyl-2-oxopentanoate. L-Leucine + H2O + NAD+ <=> 4-Methyl-2-oxopentanoate + Ammonia + NADH + H+ (R01088, EC 1.4.1.9). Catalysed by leucine dehydrogenase: F9288_09280, F9288_17750.
* 3-Methyl-2-oxobutanoic acid + Thiamin diphosphate => 2-Methyl-1-hydroxypropyl-ThPP. 3-Methyl-2-oxobutanoic acid + Thiamin diphosphate <=> 2-Methyl-1-hydroxypropyl-ThPP + CO2 (R07599, EC 1.2.4.4). Catalysed by 2-oxoisovalerate dehydrogenase E1 component subunit alpha: F9288_14585; 2-oxoisovalerate dehydrogenase E1 component subunit beta: F9288_14590.
* 2-Methyl-1-hydroxypropyl-ThPP + Enzyme N6-(lipoyl)lysine <=> [Dihydrolipoyllysine-residue (2-methylpropanoyl)transferase] S-(2-methylpropanoyl)dihydrolipoyllysine + Thiamin diphosphate (R07600, EC 1.2.4.4). Catalysed by 2-oxoisovalerate dehydrogenase E1 component subunit alpha: F9288_14585; 2-oxoisovalerate dehydrogenase E1 component subunit beta: F9288_14590.
* (S)-3-Methyl-2-oxopentanoic acid + Thiamin diphosphate => 2-Methyl-1-hydroxybutyl-ThPP. (S)-3-Methyl-2-oxopentanoic acid + Thiamin diphosphate <=> 2-Methyl-1-hydroxybutyl-ThPP + CO2 (R07603, EC 1.2.4.4). Catalysed by 2-oxoisovalerate dehydrogenase E1 component subunit alpha: F9288_14585; 2-oxoisovalerate dehydrogenase E1 component subunit beta: F9288_14590.
* Enzyme N6-(lipoyl)lysine + 2-Methyl-1-hydroxybutyl-ThPP => [Dihydrolipoyllysine-residue (2-methylpropanoyl)transferase] S-(2-methylbutanoyl)dihydrolipoyllysine + Thiamin diphosphate. 2-Methyl-1-hydroxybutyl-ThPP + Enzyme N6-(lipoyl)lysine <=> [Dihydrolipoyllysine-residue (2-methylpropanoyl)transferase] S-(2-methylbutanoyl)dihydrolipoyllysine + Thiamin diphosphate (R07604, EC 1.2.4.4). Catalysed by 2-oxoisovalerate dehydrogenase E1 component subunit alpha: F9288_14585; 2-oxoisovalerate dehydrogenase E1 component subunit beta: F9288_14590.
* [Dihydrolipoyllysine-residue (2-methylpropanoyl)transferase] S-(2-methylbutanoyl)dihydrolipoyllysine => (S)-2-Methylbutanoyl-CoA + Enzyme N6-(dihydrolipoyl)lysine. (S)-2-Methylbutanoyl-CoA + Enzyme N6-(dihydrolipoyl)lysine <=> CoA + [Dihydrolipoyllysine-residue (2-methylpropanoyl)transferase] S-(2-methylbutanoyl)dihydrolipoyllysine (R03174, EC 2.3.1.168). Catalysed by 2-oxoisovalerate dehydrogenase E2 component (dihydrolipoyl transacylase): F9288_14595.
* (S)-2-Methylbutanoyl-CoA => 2-Methylbut-2-enoyl-CoA. (S)-2-Methylbutanoyl-CoA + Acceptor <=> 2-Methylbut-2-enoyl-CoA + Reduced acceptor (R03172, EC 1.3.8.7). Catalysed by acyl-CoA dehydrogenase: F9288_03695, F9288_06025, F9288_06295, F9288_06795, F9288_09790, F9288_11780, F9288_11840, F9288_12330, F9288_13660, F9288_13820, F9288_15095, F9288_19390, F9288_20810.
* 2-Methylbut-2-enoyl-CoA => (2S,3S)-3-Hydroxy-2-methylbutanoyl-CoA. (2S,3S)-3-Hydroxy-2-methylbutanoyl-CoA <=> 2-Methylbut-2-enoyl-CoA + H2O (R04204, EC 4.2.1.17). Catalysed by enoyl-CoA hydratase: F9288_04915, F9288_11945, F9288_12075.
* 2-Methylacetoacetyl-CoA => Propanoyl-CoA + Acetyl-CoA. Propanoyl-CoA + Acetyl-CoA <=> CoA + 2-Methylacetoacetyl-CoA (R00927, EC 2.3.1.16). Catalysed by acetyl-CoA acyltransferase: F9288_18605, F9288_18865, F9288_19860, F9288_19985.
* Acetyl-CoA <=> Acetoacetyl-CoA. 2 Acetyl-CoA <=> CoA + Acetoacetyl-CoA (R00238, EC 2.3.1.16, 2.3.1.9). Catalysed by acetyl-CoA C-acetyltransferase: F9288_04950, F9288_05790, F9288_06035, F9288_06600, F9288_07685, F9288_11260; acetyl-CoA acyltransferase: F9288_18605, F9288_18865, F9288_19860, F9288_19985.
* [Dihydrolipoyllysine-residue (2-methylpropanoyl)transferase] S-(2-methylpropanoyl)dihydrolipoyllysine => 2-Methylpropanoyl-CoA + Enzyme N6-(dihydrolipoyl)lysine. 2-Methylpropanoyl-CoA + Enzyme N6-(dihydrolipoyl)lysine <=> CoA + [Dihydrolipoyllysine-residue (2-methylpropanoyl)transferase] S-(2-methylpropanoyl)dihydrolipoyllysine (R02662, EC 2.3.1.168). Catalysed by 2-oxoisovalerate dehydrogenase E2 component (dihydrolipoyl transacylase): F9288_14595.
* 2-Methylpropanoyl-CoA => 2-Methylprop-2-enoyl-CoA. 2-Methylpropanoyl-CoA + Acceptor <=> 2-Methylprop-2-enoyl-CoA + Reduced acceptor (R02661, EC 1.3.8.7). Catalysed by acyl-CoA dehydrogenase: F9288_03695, F9288_06025, F9288_06295, F9288_06795, F9288_09790, F9288_11780, F9288_11840, F9288_12330, F9288_13660, F9288_13820, F9288_15095, F9288_19390, F9288_20810.
* 2-Methylprop-2-enoyl-CoA => (S)-3-Hydroxyisobutyryl-CoA. 2-Methylprop-2-enoyl-CoA + H2O <=> (S)-3-Hydroxyisobutyryl-CoA (R04224, EC 4.2.1.17). Catalysed by enoyl-CoA hydratase: F9288_04915, F9288_11945, F9288_12075.
* (S)-3-Hydroxyisobutyrate <=> (S)-Methylmalonate semialdehyde. (S)-3-Hydroxyisobutyrate + NAD+ <=> (S)-Methylmalonate semialdehyde + NADH + H+ (R05066, EC 1.1.1.31). Catalysed by 3-hydroxyisobutyrate dehydrogenase: mmsB (F9288_04920).
* (S)-Methylmalonate semialdehyde => Methylmalonate. (S)-Methylmalonate semialdehyde + NAD+ + H2O <=> Methylmalonate + NADH + H+ (R03869, EC 1.2.1.3). Catalysed by aldehyde dehydrogenase (NAD+): F9288_01115, F9288_03655, F9288_07655, F9288_08010, F9288_11775, F9288_11870, F9288_12140, F9288_13805, F9288_13910.
* 3-Methylcrotonyl-CoA <=> 3-Hydroxyisovaleryl-CoA. 3-Hydroxyisovaleryl-CoA <=> 3-Methylcrotonyl-CoA + H2O (R04137, EC 4.2.1.17). Catalysed by enoyl-CoA hydratase: F9288_04915, F9288_11945, F9288_12075.
* Acetoacetate <=> Acetoacetyl-CoA. Succinyl-CoA + Acetoacetate <=> Succinate + Acetoacetyl-CoA (R00410, EC 2.8.3.5). Catalysed by 3-oxoacid CoA-transferase subunit A: F9288_01425, F9288_07490; 3-oxoacid CoA-transferase subunit B: F9288_01420, F9288_07495.
* Acetoacetate => Acetoacetyl-CoA. ATP + Acetoacetate + CoA <=> AMP + Diphosphate + Acetoacetyl-CoA (R01357, EC 6.2.1.16). Catalysed by acetoacetyl-CoA synthetase: F9288_06120.
* L-Valine <=> 3-Methyl-2-oxobutanoic acid. L-Valine + 2-Oxoglutarate <=> 3-Methyl-2-oxobutanoic acid + L-Glutamate (R01214, EC 2.6.1.42). Catalysed by branched-chain amino acid aminotransferase: F9288_10760.
* L-Valine <=> 3-Methyl-2-oxobutanoic acid. L-Valine + H2O + NAD+ <=> 3-Methyl-2-oxobutanoic acid + Ammonia + NADH + H+ (R01434, EC 1.4.1.9). Catalysed by leucine dehydrogenase: F9288_09280, F9288_17750.
* 2-Methyl-3-oxopropanoate => Propanoyl-CoA. 2-Methyl-3-oxopropanoate + CoA + NAD+ <=> Propanoyl-CoA + CO2 + NADH + H+ (R00922, EC 1.2.1.27). Catalysed by malonate-semialdehyde dehydrogenase (acetylating) / methylmalonate-semialdehyde dehydrogenase: F9288_04900.
* L-Isoleucine <=> (S)-3-Methyl-2-oxopentanoic acid. L-Isoleucine + 2-Oxoglutarate <=> (S)-3-Methyl-2-oxopentanoic acid + L-Glutamate (R02199, EC 2.6.1.42). Catalysed by branched-chain amino acid aminotransferase: F9288_10760.
* L-3-Aminoisobutanoate <=> (S)-Methylmalonate semialdehyde. L-3-Aminoisobutanoate + 2-Oxoglutarate <=> (S)-Methylmalonate semialdehyde + L-Glutamate (R04188, EC 2.6.1.22). Catalysed by 4-aminobutyrate aminotransferase / (S)-3-amino-2-methylpropionate transaminase / 5-aminovalerate transaminase: gabT (F9288_13155).

[Modules complete in this genome]
* Propanoyl-CoA metabolism, propanoyl-CoA => succinyl-CoA (M00741)
